A KEGG organism pathway
Organism: Rhodovulum sulfidophilum (Prokaryotes > Bacteria > Alphaproteobacteria > Rhodovulum) (part 4 of 8)
Projected from a reference pathway through KEGG orthologs, so not all of it need apply to this organism.

## Reaction sequence 57 (genes listed for only part of it)
(7) 7,8-Dihydroneopterin <=> 6-(Hydroxymethyl)-7,8-dihydropterin. 7,8-Dihydroneopterin <=> Glycolaldehyde + 6-(Hydroxymethyl)-7,8-dihydropterin (R03504, EC 4.1.2.25). Catalysed by 7,8-dihydroneopterin aldolase/epimerase/oxygenase: NHU_00981.
(8) 6-(Hydroxymethyl)-7,8-dihydropterin <=> 6-Hydroxymethyl-7,8-dihydropterin diphosphate. ATP + 6-(Hydroxymethyl)-7,8-dihydropterin <=> AMP + 6-Hydroxymethyl-7,8-dihydropterin diphosphate (R03503, EC 2.7.6.3). Catalysed by 2-amino-4-hydroxy-6-hydroxymethyldihydropteridine diphosphokinase: NHU_03850.
(9) From the product of step 7: 6-(Hydroxymethyl)-7,8-dihydropterin <=> Dihydropteroate. 6-(Hydroxymethyl)-7,8-dihydropterin + 4-Aminobenzoate <=> Dihydropteroate + H2O (R03066, EC 2.5.1.15). Catalysed by dihydropteroate synthase: folP (NHU_00982).
(10) From the product of step 8: 6-Hydroxymethyl-7,8-dihydropterin diphosphate <=> Dihydropteroate. 6-Hydroxymethyl-7,8-dihydropterin diphosphate + 4-Aminobenzoate <=> Diphosphate + Dihydropteroate (R03067, EC 2.5.1.15). Catalysed by dihydropteroate synthase: folP.
(11) Dihydropteroate <=> Dihydrofolate. ATP + Dihydropteroate + L-Glutamate <=> ADP + Orthophosphate + Dihydrofolate (R02237, EC 6.3.2.12, 6.3.2.17). Catalysed by dihydrofolate synthase / folylpolyglutamate synthase: NHU_03918.
(12) Dihydrofolate <=> Tetrahydrofolate. Reaction R00936 or R00939. No gene is listed for this step.

## Reaction sequence 58 (genes listed for only part of it)
(1) beta-D-Glucose 6-phosphate <=> D-Glucono-1,5-lactone 6-phosphate. Reaction R02736 (zwf-1), as in step 1 of reaction sequence 32. Alternatively: beta-D-Glucose 6-phosphate + NAD+ <=> D-Glucono-1,5-lactone 6-phosphate + NADH + H+ (R10907, EC 1.1.1.363). Catalysed by glucose-6-phosphate 1-dehydrogenase: zwf-1.
(2) D-Glucono-1,5-lactone 6-phosphate <=> 6-Phospho-D-gluconate. Reaction R02035 (pgl), as in step 2 of reaction sequence 32.
(3) 6-Phospho-D-gluconate <=> D-Ribulose 5-phosphate. Reaction R01528 or R10221. No gene is listed for this step.
(4) D-Ribulose 5-phosphate <=> D-Xylulose 5-phosphate. Reaction R01529 (rpe), as in step 13 of reaction sequence 3.
(5) From the product of step 3: D-Ribulose 5-phosphate <=> D-Ribose 5-phosphate. Reaction R01056 (rpiA), as in step 12 of reaction sequence 3.
(6) D-Ribose 5-phosphate + D-Xylulose 5-phosphate <=> Sedoheptulose 7-phosphate + D-Glyceraldehyde 3-phosphate. Reaction R01641 (tkt1), as in step 11 of reaction sequence 3.
(7) Sedoheptulose 7-phosphate + D-Glyceraldehyde 3-phosphate <=> D-Erythrose 4-phosphate + D-Fructose 6-phosphate. Reaction R08575 (tal), as in step 9 of reaction sequence 3.
(8) D-Erythrose 4-phosphate + D-Xylulose 5-phosphate <=> D-Fructose 6-phosphate + D-Glyceraldehyde 3-phosphate. Reaction R01067 (tkt1), as in step 7 of reaction sequence 3.
(9) D-Fructose 6-phosphate <=> alpha-D-Glucose 6-phosphate. Reaction R13199 (pgi), as in step 2 of reaction sequence 8.
(10) alpha-D-Glucose 6-phosphate <=> beta-D-Glucose 6-phosphate (R02739, EC 5.3.1.9). Catalysed by glucose-6-phosphate isomerase: pgi.

## Reaction sequence 59 (genes listed for only part of it)
(1) D-Ribulose 1,5-bisphosphate <=> 2-Phosphoglycolate + 3-Phospho-D-glycerate. D-Ribulose 1,5-bisphosphate + Oxygen <=> 3-Phospho-D-glycerate + 2-Phosphoglycolate (R03140, EC 4.1.1.39). Catalysed by ribulose-bisphosphate carboxylase large chain: NHU_01392, rbcL; ribulose-bisphosphate carboxylase small chain: cbbS.
(2) 2-Phosphoglycolate <=> Glycolate. 2-Phosphoglycolate + H2O <=> Glycolate + Orthophosphate (R01334, EC 3.1.3.18). Catalysed by phosphoglycolate phosphatase: NHU_01277, NHU_01389, NHU_02642, NHU_03488.
(3) Glycolate + Oxygen <=> Glyoxylate + Hydrogen peroxide (R00475, EC 1.1.3.15). Catalysed by glycolate dehydrogenase FAD-linked subunit: glcD1 (NHU_03395); glycolate dehydrogenase FAD-binding subunit: NHU_03394; glycolate dehydrogenase iron-sulfur subunit: glcF2 (NHU_03393).
(4) Hydrogen peroxide => Oxygen. Reaction R00009. No gene is listed for this step.
(5) From the product of step 3: Glyoxylate + L-Glutamate <=> 2-Oxoglutarate + Glycine. Glycine + 2-Oxoglutarate <=> Glyoxylate + L-Glutamate (R00372, EC 2.6.1.44). Catalysed by alanine-glyoxylate transaminase / serine-glyoxylate transaminase / serine-pyruvate transaminase: NHU_00509.
- Alternative to step 5: Glyoxylate <=> Glycine. L-Alanine + Glyoxylate <=> Pyruvate + Glycine (R00369, EC 2.6.1.44). Catalysed by alanine-glyoxylate transaminase / serine-glyoxylate transaminase / serine-pyruvate transaminase: NHU_00509.
(6) Glycine <=> L-Serine. Reaction R00945 (glyA), as in step 1 of reaction sequence 31.
(7) L-Serine + Glyoxylate <=> Hydroxypyruvate + Glycine (R00588, EC 2.6.1.45). Catalysed by alanine-glyoxylate transaminase / serine-glyoxylate transaminase / serine-pyruvate transaminase: NHU_00509.
(8) Hydroxypyruvate <=> D-Glycerate. D-Glycerate + NAD+ <=> Hydroxypyruvate + NADH + H+ (R01388, EC 1.1.1.26, 1.1.1.81). Catalysed by glyoxylate reductase: NHU_00777; glyoxylate/hydroxypyruvate reductase: ycdW (NHU_00940). Alternatively: D-Glycerate + NADP+ <=> Hydroxypyruvate + NADPH + H+ (R01392, EC 1.1.1.79, 1.1.1.81). Catalysed by glyoxylate/hydroxypyruvate reductase: ycdW.
(9) D-Glycerate <=> 3-Phospho-D-glycerate. Reaction R01514. No gene is listed for this step.
(10) From the product of step 7: Glycine <=> Ammonia. Reaction R01221 (NHU_01142, NHU_02181, lpd2, NHU_01140, NHU_01141), as in step 4 of reaction sequence 33.

## Reaction sequence 60 (genes listed for only part of it)
(1) Uroporphyrinogen III <=> Precorrin 2. Reaction R03194 (NHU_02414, NHU_02588), as in step 1 of reaction sequence 56.
(2) Precorrin 2 <=> Precorrin 3A. S-Adenosyl-L-methionine + Precorrin 2 <=> S-Adenosyl-L-homocysteine + Precorrin 3A + H+ (R03948, EC 2.1.1.130). Catalysed by precorrin-2/cobalt-factor-2 C20-methyltransferase: cobI.
(3) Precorrin 3A <=> Precorrin 3B. Reaction R05217. No gene is listed for this step.
(4) Precorrin 3B <=> Precorrin 4. S-Adenosyl-L-methionine + Precorrin 3B <=> S-Adenosyl-L-homocysteine + Precorrin 4 (R05180, EC 2.1.1.131). Catalysed by precorrin-3B C17-methyltransferase / cobalt-factor III methyltransferase: cobJ.
(5) Precorrin 4 <=> Precorrin 5. S-Adenosyl-L-methionine + Precorrin 4 <=> S-Adenosyl-L-homocysteine + Precorrin 5 (R05181, EC 2.1.1.133). Catalysed by precorrin-4/cobalt-precorrin-4 C11-methyltransferase: cobM.
(6) Precorrin 5 <=> Precorrin 6X. Precorrin 6X + Acetate + S-Adenosyl-L-homocysteine <=> Precorrin 5 + S-Adenosyl-L-methionine + H2O (R05219, EC 2.1.1.152). Catalysed by precorrin-6A synthase: cobF (NHU_02589).
(7) Precorrin 6X <=> Precorrin 6Y. Precorrin 6Y + NADP+ <=> Precorrin 6X + NADPH + H+ (R05150, EC 1.3.1.54). Catalysed by precorrin-6A/cobalt-precorrin-6A reductase: cobK.
(8) Precorrin 6Y <=> Precorrin 8X. 2 S-Adenosyl-L-methionine + Precorrin 6Y <=> 2 S-Adenosyl-L-homocysteine + Precorrin 8X + CO2 (R05149, EC 2.1.1.132). Catalysed by precorrin-6B C5,15-methyltransferase / cobalt-precorrin-6B C5,C15-methyltransferase: cobL.
(9) Precorrin 8X <=> Hydrogenobyrinate (R05177, EC 5.4.99.61). Catalysed by precorrin-8X/cobalt-precorrin-8 methylmutase: cobH.
(10) Hydrogenobyrinate <=> Hydrogenobyrinate a,c diamide. Hydrogenobyrinate + 2 L-Glutamine + 2 ATP + 2 H2O <=> Hydrogenobyrinate a,c diamide + 2 Orthophosphate + 2 L-Glutamate + 2 ADP (R05224, EC 6.3.5.9). Catalysed by cobyrinic acid a,c-diamide synthase: NHU_02587.
(11) Hydrogenobyrinate a,c diamide <=> Cob(II)yrinate a,c diamide. Hydrogenobyrinate a,c diamide + Cobalt ion + ATP + H2O <=> Cob(II)yrinate a,c diamide + Orthophosphate + ADP + H+ (R05227, EC 6.6.1.2). Catalysed by cobaltochelatase CobN: cobN (NHU_02579); cobaltochelatase CobS: NHU_02906; cobaltochelatase CobT: NHU_02909.

## Reaction sequence 61 (genes listed for only part of it)
(1) UDP-N-acetyl-alpha-D-glucosamine <=> UDP-3-O-(3-hydroxytetradecanoyl)-N-acetylglucosamine. (3R)-3-Hydroxytetradecanoyl-[acyl-carrier protein] + UDP-N-acetyl-alpha-D-glucosamine <=> Acyl-carrier protein + UDP-3-O-(3-hydroxytetradecanoyl)-N-acetylglucosamine (R04567, EC 2.3.1.129). Catalysed by UDP-N-acetylglucosamine acyltransferase: NHU_02083.
(2) UDP-3-O-(3-hydroxytetradecanoyl)-N-acetylglucosamine <=> UDP-3-O-(3-hydroxytetradecanoyl)-D-glucosamine. UDP-3-O-(3-hydroxytetradecanoyl)-N-acetylglucosamine + H2O <=> UDP-3-O-(3-hydroxytetradecanoyl)-D-glucosamine + Acetate (R04587, EC 3.5.1.108). Catalysed by UDP-3-O-[3-hydroxymyristoyl] N-acetylglucosamine deacetylase: lpxC (NHU_02925).
(3) UDP-3-O-(3-hydroxytetradecanoyl)-D-glucosamine <=> UDP-2,3-bis(3-hydroxytetradecanoyl)glucosamine. UDP-3-O-(3-hydroxytetradecanoyl)-D-glucosamine + (3R)-3-Hydroxytetradecanoyl-[acyl-carrier protein] <=> UDP-2,3-bis(3-hydroxytetradecanoyl)glucosamine + Acyl-carrier protein (R04550, EC 2.3.1.191). Catalysed by UDP-3-O-[3-hydroxymyristoyl] glucosamine N-acyltransferase: lpxD (NHU_01933).
(4) UDP-2,3-bis(3-hydroxytetradecanoyl)glucosamine <=> Lipid X. UDP-2,3-bis(3-hydroxytetradecanoyl)glucosamine + H2O <=> UMP + Lipid X (R04549, EC 3.6.1.54). Catalysed by UDP-2,3-diacylglucosamine hydrolase: NHU_02082.
(5) UDP-2,3-bis(3-hydroxytetradecanoyl)glucosamine + Lipid X <=> Lipid A disaccharide. UDP-2,3-bis(3-hydroxytetradecanoyl)glucosamine + Lipid X <=> UDP + Lipid A disaccharide (R04606, EC 2.4.1.182). Catalysed by lipid-A-disaccharide synthase: lpxB (NHU_02081).
(6) Lipid A disaccharide <=> 2,3,2'3'-Tetrakis(3-hydroxytetradecanoyl)-D-glucosaminyl-1,6-beta-D-glucosamine 1,4'-bisphosphate. ATP + Lipid A disaccharide <=> ADP + 2,3,2'3'-Tetrakis(3-hydroxytetradecanoyl)-D-glucosaminyl-1,6-beta-D-glucosamine 1,4'-bisphosphate (R04657, EC 2.7.1.130). Catalysed by tetraacyldisaccharide 4'-kinase: lpxK (NHU_00092).
(7) 2,3,2'3'-Tetrakis(3-hydroxytetradecanoyl)-D-glucosaminyl-1,6-beta-D-glucosamine 1,4'-bisphosphate <=> 3-Deoxy-D-manno-octulosonyl-lipid IV(A). 2,3,2'3'-Tetrakis(3-hydroxytetradecanoyl)-D-glucosaminyl-1,6-beta-D-glucosamine 1,4'-bisphosphate + CMP-3-deoxy-D-manno-octulosonate <=> 3-Deoxy-D-manno-octulosonyl-lipid IV(A) + CMP (R04658, EC 2.4.99.12). Catalysed by 3-deoxy-D-manno-octulosonic-acid transferase: NHU_00093, NHU_01820.
(8) 3-Deoxy-D-manno-octulosonyl-lipid IV(A) <=> KDO2-lipid IVA. 3-Deoxy-D-manno-octulosonyl-lipid IV(A) + CMP-3-deoxy-D-manno-octulosonate <=> KDO2-lipid IVA + CMP (R05074, EC 2.4.99.13). Catalysed by 3-deoxy-D-manno-octulosonic-acid transferase: NHU_00093, NHU_01820.
(9) KDO2-lipid IVA <=> Lauroyl-KDO2-lipid IV(A). Dodecanoyl-[acyl-carrier protein] + KDO2-lipid IVA <=> Lauroyl-KDO2-lipid IV(A) + Acyl-carrier protein (R05146, EC 2.3.1.241). Catalysed by Kdo2-lipid IVA lauroyltransferase/acyltransferase: NHU_02941.
(10) Lauroyl-KDO2-lipid IV(A) <=> KDO2-lipid A. Reaction R05075. No gene is listed for this step.

## Reaction sequence 62 (genes listed for only part of it)
(1) L-Glutamate <=> L-Glutamyl-tRNA(Glu). tRNA(Glu) + L-Glutamate + ATP <=> L-Glutamyl-tRNA(Glu) + Diphosphate + AMP (R05578, EC 6.1.1.17). Catalysed by glutamyl-tRNA synthetase: NHU_01136, NHU_02427.
(2) L-Glutamyl-tRNA(Glu) <=> (S)-4-Amino-5-oxopentanoate. Reaction R04109. No gene is listed for this step.
(3) (S)-4-Amino-5-oxopentanoate <=> 5-Aminolevulinate. Reaction R02272. No gene is listed for this step.
(4) 5-Aminolevulinate <=> Porphobilinogen. 2 5-Aminolevulinate <=> Porphobilinogen + 2 H2O (R00036, EC 4.2.1.24). Catalysed by porphobilinogen synthase: hemB (NHU_01948).
(5) Porphobilinogen <=> Hydroxymethylbilane. 4 Porphobilinogen + H2O <=> Hydroxymethylbilane + 4 Ammonia (R00084, EC 2.5.1.61). Catalysed by hydroxymethylbilane synthase: NHU_00284.
(6) Hydroxymethylbilane <=> Uroporphyrinogen III. Hydroxymethylbilane <=> Uroporphyrinogen III + H2O (R03165, EC 4.2.1.75). Catalysed by uroporphyrinogen-III synthase: hemD (NHU_04081).
(7) Uroporphyrinogen III <=> Coproporphyrinogen III. Uroporphyrinogen III <=> Coproporphyrinogen III + 4 CO2 (R03197, EC 4.1.1.37). Catalysed by uroporphyrinogen decarboxylase: NHU_00283.
(8) Coproporphyrinogen III <=> Protoporphyrinogen IX. Coproporphyrinogen III + Oxygen <=> Protoporphyrinogen IX + 2 CO2 + 2 H2O (R03220, EC 1.3.3.3). Catalysed by coproporphyrinogen III oxidase: NHU_00281. Alternatively: Coproporphyrinogen III + 2 S-Adenosyl-L-methionine <=> Protoporphyrinogen IX + 2 CO2 + 2 L-Methionine + 2 5'-Deoxyadenosine (R06895, EC 1.3.98.3). Catalysed by oxygen-independent coproporphyrinogen III oxidase: NHU_00263.
(9) Protoporphyrinogen IX <=> Protoporphyrin. Protoporphyrinogen IX + 3 Acceptor <=> Protoporphyrin + 3 Reduced acceptor (R12605, EC 1.3.99.-). Catalysed by protoporphyrinogen IX oxidase: NHU_04045.
(10) Protoporphyrin <=> Heme. Protoporphyrin + Fe2+ <=> Heme + 2 H+ (R00310, EC 4.98.1.1). Catalysed by protoporphyrin/coproporphyrin ferrochelatase: hemH (NHU_04015).

## Reaction sequence 63 (genes listed for only part of it)
(1) GTP <=> 2,5-Diamino-6-(5-phospho-D-ribosylamino)pyrimidin-4(3H)-one. GTP + 4 H2O <=> Formate + 2,5-Diamino-6-(5-phospho-D-ribosylamino)pyrimidin-4(3H)-one + 2 Orthophosphate (R00425, EC 3.5.4.25). Catalysed by GTP cyclohydrolase II: NHU_04275; 3,4-dihydroxy 2-butanone 4-phosphate synthase / GTP cyclohydrolase II: NHU_01087.
(2) 2,5-Diamino-6-(5-phospho-D-ribosylamino)pyrimidin-4(3H)-one <=> 5-Amino-6-(5'-phosphoribosylamino)uracil. 2,5-Diamino-6-(5-phospho-D-ribosylamino)pyrimidin-4(3H)-one + H2O <=> 5-Amino-6-(5'-phosphoribosylamino)uracil + Ammonia (R03459, EC 3.5.4.26). Catalysed by diaminohydroxyphosphoribosylaminopyrimidine deaminase / 5-amino-6-(5-phosphoribosylamino)uracil reductase: NHU_01084.
(3) 5-Amino-6-(5'-phosphoribosylamino)uracil <=> 5-Amino-6-(5'-phospho-D-ribitylamino)uracil. 5-Amino-6-(5'-phospho-D-ribitylamino)uracil + NADP+ <=> 5-Amino-6-(5'-phosphoribosylamino)uracil + NADPH + H+ (R03458, EC 1.1.1.193). Catalysed by diaminohydroxyphosphoribosylaminopyrimidine deaminase / 5-amino-6-(5-phosphoribosylamino)uracil reductase: NHU_01084.
(4) 5-Amino-6-(5'-phospho-D-ribitylamino)uracil <=> 5-Amino-6-(1-D-ribitylamino)uracil. Reaction R07280. No gene is listed for this step.
(5) New starting compound: D-Ribulose 5-phosphate <=> L-3,4-Dihydroxybutan-2-one 4-phosphate. D-Ribulose 5-phosphate <=> L-3,4-Dihydroxybutan-2-one 4-phosphate + Formate (R07281, EC 4.1.99.12). Catalysed by 3,4-dihydroxy 2-butanone 4-phosphate synthase / GTP cyclohydrolase II: NHU_01087.
(6) 5-Amino-6-(1-D-ribitylamino)uracil + L-3,4-Dihydroxybutan-2-one 4-phosphate <=> 6,7-Dimethyl-8-(D-ribityl)lumazine. 5-Amino-6-(1-D-ribitylamino)uracil + L-3,4-Dihydroxybutan-2-one 4-phosphate <=> 6,7-Dimethyl-8-(D-ribityl)lumazine + 2 H2O + Orthophosphate (R04457, EC 2.5.1.78). Catalysed by 6,7-dimethyl-8-ribityllumazine synthase: ribH (NHU_01088).
(7) 6,7-Dimethyl-8-(D-ribityl)lumazine <=> Riboflavin. 2 6,7-Dimethyl-8-(D-ribityl)lumazine <=> Riboflavin + 5-Amino-6-(1-D-ribitylamino)uracil (R00066, EC 2.5.1.9). Catalysed by riboflavin synthase: ribC (NHU_01086).
(8) Riboflavin <=> FMN. ATP + Riboflavin <=> ADP + FMN (R00549, EC 2.7.1.26). Catalysed by riboflavin kinase / FMN adenylyltransferase: ribF (NHU_00312).
(9) FMN <=> FAD. ATP + FMN <=> Diphosphate + FAD (R00161, EC 2.7.7.2). Catalysed by riboflavin kinase / FMN adenylyltransferase: ribF.

## Reaction sequence 64 (genes listed for only part of it)
(1) L-Leucine <=> 4-Methyl-2-oxopentanoate. L-Leucine + 2-Oxoglutarate <=> 4-Methyl-2-oxopentanoate + L-Glutamate (R01090, EC 2.6.1.42). Catalysed by branched-chain amino acid aminotransferase: NHU_00755, ilvE.
(2) 4-Methyl-2-oxopentanoate + Enzyme N6-(lipoyl)lysine => [Dihydrolipoyllysine-residue (2-methylpropanoyl)transferase] S-(3-methylbutanoyl)dihydrolipoyllysine. 4-Methyl-2-oxopentanoate + Thiamin diphosphate <=> 3-Methyl-1-hydroxybutyl-ThPP + CO2 (R07601, EC 1.2.4.4). Catalysed by 2-oxoisovalerate dehydrogenase E1 component: NHU_04397. Then: 3-Methyl-1-hydroxybutyl-ThPP + Enzyme N6-(lipoyl)lysine <=> [Dihydrolipoyllysine-residue (2-methylpropanoyl)transferase] S-(3-methylbutanoyl)dihydrolipoyllysine + Thiamin diphosphate (R07602, EC 1.2.4.4). Catalysed by 2-oxoisovalerate dehydrogenase E1 component: NHU_04397.
(3) [Dihydrolipoyllysine-residue (2-methylpropanoyl)transferase] S-(3-methylbutanoyl)dihydrolipoyllysine <=> 3-Methylbutanoyl-CoA + Enzyme N6-(dihydrolipoyl)lysine. Reaction R04097. No gene is listed for this step.
(4) Enzyme N6-(dihydrolipoyl)lysine <=> Enzyme N6-(lipoyl)lysine. Reaction R07618 (NHU_02181, lpd2), as in step 6 of reaction sequence 4.
(5) From the product of step 3: 3-Methylbutanoyl-CoA <=> 3-Methylcrotonyl-CoA. 3-Methylbutanoyl-CoA + FAD <=> 3-Methylcrotonyl-CoA + FADH2 (R04095, EC 1.3.8.4, 1.3.8.7). Catalysed by acyl-CoA dehydrogenase: NHU_02254, NHU_03704; isovaleryl-CoA dehydrogenase: ivd (NHU_01711).
(6) 3-Methylcrotonyl-CoA <=> 3-Methylglutaconyl-CoA. ATP + 3-Methylcrotonyl-CoA + HCO3- <=> ADP + Orthophosphate + 3-Methylglutaconyl-CoA (R04138, EC 6.4.1.4). Catalysed by 3-methylcrotonyl-CoA carboxylase alpha subunit: NHU_01715; 3-methylcrotonyl-CoA carboxylase beta subunit: mccB (NHU_01714).
(7) 3-Methylglutaconyl-CoA <=> (S)-3-Hydroxy-3-methylglutaryl-CoA. (S)-3-Hydroxy-3-methylglutaryl-CoA <=> 3-Methylglutaconyl-CoA + H2O (R02085, EC 4.2.1.18). Catalysed by methylglutaconyl-CoA hydratase: NHU_01341.
(8) (S)-3-Hydroxy-3-methylglutaryl-CoA <=> Acetoacetate. (S)-3-Hydroxy-3-methylglutaryl-CoA <=> Acetyl-CoA + Acetoacetate (R01360, EC 4.1.3.4). Catalysed by hydroxymethylglutaryl-CoA lyase: mvaB (NHU_01716).

## Reaction sequence 65 (genes listed for only part of it)
(1) Malonyl-[acyl-carrier protein] <=> Malonyl-[acp] methyl ester. Reaction R09543. No gene is listed for this step.
(2) Malonyl-[acp] methyl ester <=> 3-Ketoglutaryl-[acp] methyl ester. Malonyl-[acp] methyl ester + Malonyl-[acyl-carrier protein] <=> 3-Ketoglutaryl-[acp] methyl ester + CO2 + Acyl-carrier protein (R10115, EC 2.3.1.179, 2.3.1.41). Catalysed by 3-oxoacyl-[acyl-carrier-protein] synthase I: fabB; 3-oxoacyl-[acyl-carrier-protein] synthase II: NHU_02929.
(3) 3-Ketoglutaryl-[acp] methyl ester <=> 3-Hydroxyglutaryl-[acp] methyl ester. 3-Ketoglutaryl-[acp] methyl ester + NADPH + H+ <=> 3-Hydroxyglutaryl-[acp] methyl ester + NADP+ (R10116, EC 1.1.1.100). Catalysed by 3-oxoacyl-[acyl-carrier protein] reductase: NHU_01371, fabG, NHU_04399.
(4) 3-Hydroxyglutaryl-[acp] methyl ester <=> Enoylglutaryl-[acp] methyl ester. 3-Hydroxyglutaryl-[acp] methyl ester <=> Enoylglutaryl-[acp] methyl ester + H2O (R10117, EC 4.2.1.59). Catalysed by 3-hydroxyacyl-[acyl-carrier-protein] dehydratase: fabZ.
(5) Enoylglutaryl-[acp] methyl ester <=> Glutaryl-[acp] methyl ester. Enoylglutaryl-[acp] methyl ester + NADPH + H+ <=> Glutaryl-[acp] methyl ester + NADP+ (R10118, EC 1.3.1.10). Catalysed by enoyl-[acyl-carrier protein] reductase I: NHU_01050, fabI2, fabI.
(6) Glutaryl-[acp] methyl ester <=> 3-Ketopimeloyl-[acp] methyl ester. Glutaryl-[acp] methyl ester + Malonyl-[acyl-carrier protein] <=> 3-Ketopimeloyl-[acp] methyl ester + CO2 + Acyl-carrier protein (R10119, EC 2.3.1.179, 2.3.1.41). Catalysed by 3-oxoacyl-[acyl-carrier-protein] synthase I: fabB; 3-oxoacyl-[acyl-carrier-protein] synthase II: NHU_02929.
(7) 3-Ketopimeloyl-[acp] methyl ester <=> 3-Hydroxypimeloyl-[acp] methyl ester. 3-Ketopimeloyl-[acp] methyl ester + NADPH + H+ <=> 3-Hydroxypimeloyl-[acp] methyl ester + NADP+ (R10120, EC 1.1.1.100). Catalysed by 3-oxoacyl-[acyl-carrier protein] reductase: NHU_01371, fabG, NHU_04399.
(8) 3-Hydroxypimeloyl-[acp] methyl ester <=> Enoylpimeloyl-[acp] methyl ester. 3-Hydroxypimeloyl-[acp] methyl ester <=> Enoylpimeloyl-[acp] methyl ester + H2O (R10121, EC 4.2.1.59). Catalysed by 3-hydroxyacyl-[acyl-carrier-protein] dehydratase: fabZ.
(9) Enoylpimeloyl-[acp] methyl ester <=> Pimeloyl-[acyl-carrier protein] methyl ester. Enoylpimeloyl-[acp] methyl ester + NADPH + H+ <=> Pimeloyl-[acyl-carrier protein] methyl ester + NADP+ (R10122, EC 1.3.1.10). Catalysed by enoyl-[acyl-carrier protein] reductase I: NHU_01050, fabI2, fabI.
(10) Pimeloyl-[acyl-carrier protein] methyl ester <=> Pimeloyl-[acyl-carrier protein]. Reaction R09725. No gene is listed for this step.

## Reaction sequence 66 (genes listed for only part of it)
(1) L-Aspartate <=> 4-Phospho-L-aspartate. Reaction R00480 (NHU_01205, NHU_01813), as in step 1 of reaction sequence 9.
(2) 4-Phospho-L-aspartate <=> L-Aspartate 4-semialdehyde. Reaction R02291 (asd), as in step 2 of reaction sequence 9.
(3) L-Aspartate 4-semialdehyde <=> L-Homoserine. L-Homoserine + NAD+ <=> L-Aspartate 4-semialdehyde + NADH + H+ (R01773, EC 1.1.1.3). Catalysed by homoserine dehydrogenase: NHU_00996. Alternatively: L-Homoserine + NADP+ <=> L-Aspartate 4-semialdehyde + NADPH + H+ (R01775, EC 1.1.1.3). Catalysed by homoserine dehydrogenase: NHU_00996.
(4) L-Homoserine <=> O-Succinyl-L-homoserine. Succinyl-CoA + L-Homoserine <=> CoA + O-Succinyl-L-homoserine (R01777, EC 2.3.1.46). Catalysed by homoserine O-succinyltransferase/O-acetyltransferase: metA (NHU_02115).
(5) O-Succinyl-L-homoserine <=> L-Cystathionine. Reaction R03260. No gene is listed for this step.
(6) From the product of step 3: L-Homoserine <=> O-Phospho-L-homoserine. Reaction R01771. No gene is listed for this step.
(7) O-Phospho-L-homoserine <=> L-Cystathionine. Reaction R13363. No gene is listed for this step.
(8) L-Cystathionine <=> L-Homocysteine. L-Cystathionine + H2O <=> L-Homocysteine + Ammonia + Pyruvate (R01286, EC 4.4.1.13). Catalysed by cysteine-S-conjugate beta-lyase: NHU_03869.
(9) L-Homocysteine <=> L-Methionine. 5-Methyltetrahydrofolate + L-Homocysteine <=> Tetrahydrofolate + L-Methionine (R00946, EC 2.1.1.13). Catalysed by 5-methyltetrahydrofolate--homocysteine methyltransferase: metH (NHU_02168), NHU_02493, NHU_02516.

## Reaction sequence 67
(1) L-Glutamine <=> Carbamoyl phosphate. 2 ATP + L-Glutamine + HCO3- + H2O <=> 2 ADP + Orthophosphate + L-Glutamate + Carbamoyl phosphate (R00575, EC 6.3.5.5). Catalysed by carbamoyl-phosphate synthase large subunit: carB (NHU_03057); carbamoyl-phosphate synthase small subunit: carA (NHU_02571).
(2) Carbamoyl phosphate <=> N-Carbamoyl-L-aspartate. Carbamoyl phosphate + L-Aspartate <=> Orthophosphate + N-Carbamoyl-L-aspartate (R01397, EC 2.1.3.2). Catalysed by aspartate carbamoyltransferase catalytic subunit: pyrB (NHU_02850).
(3) N-Carbamoyl-L-aspartate <=> (S)-Dihydroorotate. (S)-Dihydroorotate + H2O <=> N-Carbamoyl-L-aspartate (R01993, EC 3.5.2.3). Catalysed by dihydroorotase: NHU_02161, NHU_02852.
(4) (S)-Dihydroorotate <=> Orotate. (S)-Dihydroorotate + Quinone <=> Orotate + Hydroquinone (R01868, EC 1.3.5.2). Catalysed by dihydroorotate dehydrogenase: NHU_02573.
(5) Orotate + 5-Phospho-alpha-D-ribose 1-diphosphate <=> Orotidine 5'-phosphate. Orotidine 5'-phosphate + Diphosphate <=> Orotate + 5-Phospho-alpha-D-ribose 1-diphosphate (R01870, EC 2.4.2.10). Catalysed by orotate phosphoribosyltransferase: pyrE (NHU_02162).
(6) Orotidine 5'-phosphate <=> UMP. Orotidine 5'-phosphate <=> UMP + CO2 (R00965, EC 4.1.1.23). Catalysed by orotidine-5'-phosphate decarboxylase: pyrF (NHU_03697).

## Reaction sequence 68 (genes listed for only part of it)
(1) Chorismate <=> 4-Hydroxybenzoate. Reaction R01302. No gene is listed for this step.
(2) 4-Hydroxybenzoate + all-trans-Polyprenyl diphosphate <=> 4-Hydroxy-3-polyprenylbenzoate. all-trans-Polyprenyl diphosphate + 4-Hydroxybenzoate <=> 4-Hydroxy-3-polyprenylbenzoate + Diphosphate (R05000, EC 2.5.1.39). Catalysed by 4-hydroxybenzoate polyprenyltransferase: ubiA (NHU_01025).
(3) 4-Hydroxy-3-polyprenylbenzoate <=> 2-Polyprenylphenol. Reaction R04985. No gene is listed for this step.
(4) 2-Polyprenylphenol <=> 2-Polyprenyl-6-hydroxyphenol. 2-Polyprenylphenol + Prephenate + Acceptor <=> 2-Polyprenyl-6-hydroxyphenol + Phenylpyruvate + CO2 + Reduced acceptor (R13439, EC 1.97.1.15). Catalysed by 2-(all-trans-polyprenyl)phenol 6-hydroxylase (prephenate) UbiU: NHU_01006; 2-(all-trans-polyprenyl)phenol 6-hydroxylase (prephenate) UbiV: NHU_01007.
(5) 2-Polyprenyl-6-hydroxyphenol <=> 2-Polyprenyl-6-methoxyphenol. 2-Polyprenyl-6-hydroxyphenol + S-Adenosyl-L-methionine <=> 2-Polyprenyl-6-methoxyphenol + S-Adenosyl-L-homocysteine (R08769, EC 2.1.1.222). Catalysed by 2-polyprenyl-6-hydroxyphenyl methylase / 3-demethylubiquinone-9 3-methyltransferase: ubiG (NHU_04009).
(6) 2-Polyprenyl-6-methoxyphenol <=> 2-Methoxy-6-all-trans-polyprenyl-1,4-benzoquinol. 2-Polyprenyl-6-methoxyphenol + Prephenate + Acceptor <=> 2-Methoxy-6-all-trans-polyprenyl-1,4-benzoquinol + Phenylpyruvate + CO2 + Reduced acceptor (R13440, EC 1.97.1.15). Catalysed by 2-(all-trans-polyprenyl)phenol 6-hydroxylase (prephenate) UbiU: NHU_01006; 2-(all-trans-polyprenyl)phenol 6-hydroxylase (prephenate) UbiV: NHU_01007.
(7) 2-Methoxy-6-all-trans-polyprenyl-1,4-benzoquinol <=> 5-Methoxy-2-methyl-3-(all-trans-polyprenyl)benzene-1,4-diol. S-Adenosyl-L-methionine + 2-Methoxy-6-all-trans-polyprenyl-1,4-benzoquinol <=> S-Adenosyl-L-homocysteine + 5-Methoxy-2-methyl-3-(all-trans-polyprenyl)benzene-1,4-diol (R09737, EC 2.1.1.201). Catalysed by demethylmenaquinone methyltransferase / 2-methoxy-6-polyprenyl-1,4-benzoquinol methylase: NHU_03601.
(8) 5-Methoxy-2-methyl-3-(all-trans-polyprenyl)benzene-1,4-diol <=> 3-Demethylubiquinol. 5-Methoxy-2-methyl-3-(all-trans-polyprenyl)benzene-1,4-diol + Prephenate + Acceptor <=> 3-Demethylubiquinol + Phenylpyruvate + CO2 + Reduced acceptor (R13441, EC 1.97.1.15). Catalysed by 2-(all-trans-polyprenyl)phenol 6-hydroxylase (prephenate) UbiU: NHU_01006; 2-(all-trans-polyprenyl)phenol 6-hydroxylase (prephenate) UbiV: NHU_01007.
(9) 3-Demethylubiquinol <=> Ubiquinol. S-Adenosyl-L-methionine + 3-Demethylubiquinol <=> S-Adenosyl-L-homocysteine + Ubiquinol (R12657, EC 2.1.1.64). Catalysed by 2-polyprenyl-6-hydroxyphenyl methylase / 3-demethylubiquinone-9 3-methyltransferase: ubiG.

## Reaction sequence 69 (genes listed for only part of it)
(1) D-Erythrose 4-phosphate <=> 4-Phospho-D-erythronate. Reaction R01825. No gene is listed for this step.
(2) 4-Phospho-D-erythronate <=> 2-Oxo-3-hydroxy-4-phosphobutanoate. Reaction R04210. No gene is listed for this step.
(3) 2-Oxo-3-hydroxy-4-phosphobutanoate <=> O-Phospho-4-hydroxy-L-threonine. O-Phospho-4-hydroxy-L-threonine + 2-Oxoglutarate <=> 2-Oxo-3-hydroxy-4-phosphobutanoate + L-Glutamate (R05085, EC 2.6.1.52). Catalysed by phosphoserine aminotransferase: NHU_03830.
(4) O-Phospho-4-hydroxy-L-threonine <=> 2-Amino-3-oxo-4-phosphonooxybutyrate. O-Phospho-4-hydroxy-L-threonine + NAD+ <=> 2-Amino-3-oxo-4-phosphonooxybutyrate + NADH + H+ (R05681, EC 1.1.1.262). Catalysed by 4-hydroxythreonine-4-phosphate dehydrogenase: pdxA (NHU_02719).
(5) 2-Amino-3-oxo-4-phosphonooxybutyrate <=> 3-Amino-2-oxopropyl phosphate. 2-Amino-3-oxo-4-phosphonooxybutyrate <=> 3-Amino-2-oxopropyl phosphate + CO2 (R07406, EC 1.1.1.262). Catalysed by 4-hydroxythreonine-4-phosphate dehydrogenase: pdxA.
(6) 3-Amino-2-oxopropyl phosphate <=> Pyridoxine phosphate. 3-Amino-2-oxopropyl phosphate + 1-Deoxy-D-xylulose 5-phosphate <=> Pyridoxine phosphate + Orthophosphate + 2 H2O (R05838, EC 2.6.99.2). Catalysed by pyridoxine 5-phosphate synthase: pdxJ (NHU_03846).
(7) Pyridoxine phosphate <=> Pyridoxal phosphate. Pyridoxine phosphate + Oxygen <=> Hydrogen peroxide + Pyridoxal phosphate (R00278, EC 1.4.3.5). Catalysed by pyridoxamine 5'-phosphate oxidase: NHU_02693.

## Reaction sequence 70 (genes listed for only part of it)
(1) Betaine <=> N,N-Dimethylglycine. Reaction R13016. No gene is listed for this step.
(2) N,N-Dimethylglycine <=> Sarcosine. N,N-Dimethylglycine + Tetrahydrofolate + Electron-transferring flavoprotein <=> Sarcosine + 5,10-Methylenetetrahydrofolate + Reduced electron-transferring flavoprotein (R01565, EC 1.5.8.4). Catalysed by dimethylglycine dehydrogenase: NHU_00780.
(3) Sarcosine <=> Glycine. Sarcosine + H2O + Oxygen <=> Glycine + Formaldehyde + Hydrogen peroxide (R00610, EC 1.5.3.1). Catalysed by sarcosine oxidase, subunit alpha: NHU_02192; sarcosine oxidase, subunit beta: NHU_02195; sarcosine oxidase, subunit delta: soxD (NHU_02193); sarcosine oxidase, subunit gamma: NHU_02191. Alternatively: Sarcosine + Tetrahydrofolate + Oxygen <=> Glycine + 5,10-Methylenetetrahydrofolate + Hydrogen peroxide (R12967, EC 1.5.3.24). Catalysed by sarcosine oxidase, subunit alpha: NHU_02192; sarcosine oxidase, subunit beta: NHU_02195; sarcosine oxidase, subunit delta: soxD; sarcosine oxidase, subunit gamma: NHU_02191.
(4) Glycine <=> L-Serine. Reaction R00945 (glyA), as in step 1 of reaction sequence 31.
(5) L-Serine <=> Pyruvate. L-Serine <=> Pyruvate + Ammonia (R00220, EC 4.3.1.17, 4.3.1.19). Catalysed by L-serine dehydratase: NHU_03164; threonine dehydratase: NHU_01045, NHU_01819, NHU_04028.

## Reaction sequence 71 (genes listed for only part of it)
(1) D-Glucuronate <=> D-Fructuronate. Reaction R01482. No gene is listed for this step.
(2) D-Fructuronate <=> D-Mannonate. D-Mannonate + NAD+ <=> D-Fructuronate + NADH + H+ (R02454, EC 1.1.1.57). Catalysed by fructuronate reductase: NHU_03765, NHU_04318.
(3) D-Mannonate <=> 2-Dehydro-3-deoxy-D-gluconate. D-Mannonate <=> 2-Dehydro-3-deoxy-D-gluconate + H2O (R05606, EC 4.2.1.8). Catalysed by mannonate dehydratase: NHU_01492.
(4) 2-Dehydro-3-deoxy-D-gluconate <=> 2-Dehydro-3-deoxy-6-phospho-D-gluconate. ATP + 2-Dehydro-3-deoxy-D-gluconate <=> ADP + 2-Dehydro-3-deoxy-6-phospho-D-gluconate (R01541, EC 2.7.1.45). Catalysed by 2-dehydro-3-deoxygluconokinase: kdgK (NHU_01481).
(5) 2-Dehydro-3-deoxy-6-phospho-D-gluconate <=> Pyruvate + D-Glyceraldehyde 3-phosphate. Reaction R05605 (NHU_01730), as in step 4 of reaction sequence 32.

## Reaction sequence 72 (genes listed for only part of it)
(1) L-Valine <=> 3-Methyl-2-oxobutanoic acid. Reaction R01214 (NHU_00755, ilvE), as in step 5 of reaction sequence 5.
(2) 3-Methyl-2-oxobutanoic acid <=> 2-Dehydropantoate. 5,10-Methylenetetrahydrofolate + 3-Methyl-2-oxobutanoic acid + H2O <=> Tetrahydrofolate + 2-Dehydropantoate (R01226, EC 2.1.2.11). Catalysed by 3-methyl-2-oxobutanoate hydroxymethyltransferase: panB (NHU_03372).
(3) 2-Dehydropantoate <=> (R)-Pantoate. (R)-Pantoate + NADP+ <=> 2-Dehydropantoate + NADPH + H+ (R02472, EC 1.1.1.169). Catalysed by 2-dehydropantoate 2-reductase: apbA2 (NHU_01914).
(4) New starting compound: L-Aspartate <=> beta-Alanine. Reaction R00489. No gene is listed for this step.
(5) (R)-Pantoate + beta-Alanine <=> Pantothenate. ATP + (R)-Pantoate + beta-Alanine <=> AMP + Diphosphate + Pantothenate (R02473, EC 6.3.2.1). Catalysed by pantoate--beta-alanine ligase: panC (NHU_03371).

## Reaction sequence 73 (genes listed for only part of it)
(1) Acetyl-CoA <=> Acetoacetyl-CoA. Reaction R00238 (NHU_01235, NHU_01517, NHU_02822, NHU_03346, bktB, phbA), as in step 1 of reaction sequence 2.
(2) Acetoacetyl-CoA + Acetyl-CoA <=> (S)-3-Hydroxy-3-methylglutaryl-CoA. Reaction R01978. No gene is listed for this step.
(3) (S)-3-Hydroxy-3-methylglutaryl-CoA <=> (R)-Mevalonate. Reaction R02082. No gene is listed for this step.
(4) (R)-Mevalonate <=> (R)-5-Phosphomevalonate. ATP + (R)-Mevalonate <=> ADP + (R)-5-Phosphomevalonate (R02245, EC 2.7.1.36). Catalysed by mevalonate kinase: NHU_01018, NHU_01019.
(5) (R)-5-Phosphomevalonate <=> (R)-5-Diphosphomevalonate. Reaction R03245. No gene is listed for this step.

This pathway is Metabolic pathways - Rhodovulum sulfidophilum.
KEGG pathway rsu01100
